Terpenoid backbone biosynthesis in Blautia hydrogenotrophica DSM 10507
Subsystem of MegaModel for ASV00336;seqs=68229;samples=314 from 1 members (ModelSEED/MicrobiomeNotebooks), a genome-scale metabolic model of Blautia hydrogenotrophica DSM 10507. It holds 5 reactions and 5 genes.
The model file names no subsystems; reactions are grouped by the subsystem or pathway that their identifiers have in BiGG, VMH, KEGG or MetaCyc, so a group may be only a fragment of its pathway.

1. 4-hydroxy-3-methylbut-2-enyl diphosphate reductase (NADP), reversible (DMPPS2r), EC 1.17.1.2
   1-hydroxy-2-methyl-2-(E)-butenyl 4-diphosphate + H+ + NADPH <=> Dimethylallyl diphosphate + H2O + NADP+  (cytosol)
   Genes: 476272.5.peg.297 and 476272.5.peg.298 and 476272.5.peg.299
   MetaNetX MNXR71767

2. 1-deoxy-D-xylulose reductoisomerase, reversible (DXPRIr), EC 1.1.1.267
   1-deoxy-D-xylulose 5-phosphate + H+ + NADPH <=> 2-C-methyl-D-erythritol 4-phosphate + NADP+  (cytosol)
   Genes: 476272.5.peg.2532
   MetaNetX MNXR1818

3. isopentenyl-diphosphateNAD(P)+ oxidoreductase (IPDPS2), EC 1.17.1.2
   1-hydroxy-2-methyl-2-(E)-butenyl 4-diphosphate + H+ + NADPH => H2O + Isopentenyl diphosphate + NADP+  (cytosol)
   Genes: 476272.5.peg.297 and 476272.5.peg.298 and 476272.5.peg.299
   MetaNetX MNXR57060

4. geranylgeranyltranstransferase (GGTT), EC 2.5.1.81
   2-trans,6-trans,10-trans-geranylgeranyl diphosphate(3-) + Isopentenyl diphosphate => all-trans-Pentaprenyl diphosphate + Diphosphate  (cytosol)
   Genes: 476272.5.peg.276
   MetaNetX MNXR71442

5. trans-pentaprenyltranstransferase (PPTT), EC 2.5.1.90
   Isopentenyl diphosphate + all-trans-Pentaprenyl diphosphate => all-trans-Hexaprenyl diphosphate + Diphosphate  (cytosol)
   Genes: 476272.5.peg.276
   MetaNetX MNXR74519